Organism: Bos taurus
Category: Metabolic
Propagated by homology from PW038599

## Reactions among these elements
1. Dihydroxyacetone phosphate + NADH => Glycerol 3-phosphate + NAD; catalysed by Glycerol-3-phosphate dehydrogenase [NAD(+)], cytoplasmic (GPD1)
2. Octanoyl-CoA + Glycerol 3-phosphate => Coenzyme A + LysoPA(8:0/0:0); catalysed by Glycerol-3-phosphate acyltransferase (GNPAT)
3. LysoPA(8:0/0:0) + Isooctadecanoyl-CoA => Coenzyme A + PA(8:0/i-18:0); catalysed by 1-Acyl-sn-glycerol-3-phosphate acyltransferase (AGPAT1)
4. PA(8:0/i-18:0) + Water => DG(8:0/i-18:0/0:0) + Phosphate; catalysed by Phosphatidate phosphatase

## Proteins
Glycerol-3-phosphate dehydrogenase [NAD(+)], cytoplasmic (GPD1, Q5EA88)

## Metabolites
Coenzyme A; DG(8:0/i-18:0/0:0); Dihydroxyacetone phosphate; Glycerol 3-phosphate; Hydrogen Ion; Isooctadecanoyl-CoA; LysoPA(8:0/0:0); NAD; NADH; Octanoyl-CoA; PA(8:0/i-18:0); Phosphate; TG(8:0/i-18:0/16:0); Water

## Summary
A triglyceride (TG, triacylglycerol, TAG, or triacylglyceride) is an ester derived from glycerol and three fatty acids. Triglycerides are the main constituents of body fat in humans and other animals, as well as vegetable fat. They are also present in the blood to enable the bidirectional transference of adipose fat and blood glucose from the liver, and are a major component of human skin oils. (Wikipedia) De novo biosynthesis of triglycerides is also known as the phosphatidic acid pathway, and it is mainly associated with the liver and adipose tissue. All membrane-localized enzymes are coloured dark green in the image. First, dihydroxyacetone phosphate (or glycerone phosphate) from glycolysis is used by the cytosolic enzyme glycerol-3-phosphate dehydrogenase [NAD(+)] to synthesize sn-glycerol 3-phosphate. Second, the mitochondrial outer membrane enzyme glycerol-3-phosphate acyltransferase esterifies an acyl-group to the sn-1 position of sn-glycerol 3-phosphate to form 1-acyl-sn-glycerol 3-phosphate (lysophosphatidic acid or LPA). The next three steps are localized to the endoplasmic reticulum membrane. The enzyme 1-acyl-sn-glycerol-3-phosphate acyltransferase converts LPA into phosphatidic acid (1,2-diacyl-sn-glycerol 3-phosphate) by esterifying an acyl-group to the sn-2 position of the glycerol backbone. Next, magnesium-dependent phosphatidate phosphatase catalyzes the conversion of phosphatidic acid into diacylglycerol. Last, the enzyme diacylglycerol O-acyltransferase synthesizes triacylglycerol from diacylglycerol and a fatty acyl-CoA.

Pathway: De Novo Triacylglycerol Biosynthesis TG(8:0/i-18:0/16:0) (PW163967)